Enterobacter-Hormaechei (paromita98/RECONSTRUCTION-OF-GENOME-SCALE-METABOLIC-MODEL): L-methionine biosynthesis I
Organism: Enterobacter hormaechei
20 reactions and 7 genes.

1. Succinyl-CoA:L-homoserine O-succinyltransferase (rxn01304_c0), EC 2.3.1.46
   Succinyl-CoA + L-Homoserine -> CoA + O-Succinyl-L-homoserine  (cytosol)
   Genes: NZ_CP035385_1_280287_281201

2. O-Succinyl-L-homoserine succinate-lyase (adding cysteine) (rxn01816_c0), EC 2.5.1.48
   H+ + Succinate + Cystathionine <-> L-Cysteine + O-Succinyl-L-homoserine  (cytosol)
   Genes: NZ_CP035385_1_2000811_1999654 or NZ_CP035385_1_4710778_4709621

3. L-Cysteine hydrogen-sulfide-lyase (deaminating; pyruvate-forming) (rxn00566_c0), EC 4.4.1.13, 4.4.1.6, 4.4.1.8
   H2O + L-Cysteine -> H+ + Pyruvate + NH3 + H2S  (cytosol)
   Genes: NZ_CP035385_1_2000799_1999672 or NZ_CP035385_1_4710778_4709621

4. L-Cystine L-Cysteine-lyase (deaminating) (rxn01735_c0), EC 4.4.1.13, 4.4.1.6, 4.4.1.8
   H2O + L-Cystine <-> Pyruvate + NH3 + Thiocysteine  (cytosol)
   Genes: NZ_CP035385_1_2000799_1999672 or NZ_CP035385_1_4710778_4709621

5. O4-succinyl-L-homoserine:hydrogen sulfide S-(3-amino-3-carboxypropyl)transferase (rxn05957_c0), EC 2.5.1.48
   H2S + O-Succinyl-L-homoserine <-> Succinate + Homocysteine  (cytosol)
   Genes: NZ_CP035385_1_2000811_1999654 or NZ_CP035385_1_4710778_4709621

6. O4-succinyl-L-homoserine:L-selenocysteine Se-(3-amino-3-carboxypropyl)transferase (rxn03383_c0), EC 2.5.1.48
   Selenocysteine + O-Succinylhomoserine <-> H+ + Succinate + Selenocystathionine  (cytosol)
   Genes: NZ_CP035385_1_2000811_1999654 or NZ_CP035385_1_4710778_4709621

7. O-Succinyl-L-homoserine succinate-lyase (adding cysteine) (rxn15395_c0), EC 2.5.1.48
   L-Cysteine + O-Succinyl-L-homoserine <-> H+ + Succinate + (2R)-2-azaniumyl-4-{[(2R)-2-azaniumyl-2-carboxylatoethyl]sulfanyl}butanoate  (cytosol)
   Genes: NZ_CP035385_1_2000811_1999654 or NZ_CP035385_1_4710778_4709621

8. L-cystathionine L-homocysteine-lyase (deaminating; pyruvate-forming) (rxn15166_c0), EC 4.4.1.13, 4.4.1.6, 4.4.1.8
   H2O + (2R)-2-azaniumyl-4-{[(2R)-2-azaniumyl-2-carboxylatoethyl]sulfanyl}butanoate -> Pyruvate + NH3 + Homocysteine  (cytosol)
   Genes: NZ_CP035385_1_2000799_1999672 or NZ_CP035385_1_4011897_4013081

9. 5-Methyltetrahydrofolate:L-homocysteine S-methyltransferase (rxn00693_c0), EC 2.1.1.13
   Homocysteine + 5-Methyltetrahydrofolate -> L-Methionine + Tetrahydrofolate  (cytosol)
   Genes: NZ_CP035385_1_287773_291315

10. 5-Methyltetrahydropteroyltri-L-glutamate:L-homocysteine S-methyltransferase (rxn03052_c0), EC 2.1.1.14
   Homocysteine + 5-Methyltetrahydropteroyltri-L-glutamate -> L-Methionine + Tetrahydropteroyltri-L-glutamate  (cytosol)
   Genes: NZ_CP035385_1_204915_207173

11. 5-methyltetrahydropteroyltri-L-glutamate:L-selenohomocysteine Se-methyltransferase (rxn16206_c0), EC 2.1.1.14
   5-Methyltetrahydropteroyltri-L-glutamate + Selenohomocysteine <-> Tetrahydropteroyltri-L-glutamate + Selenomethionine  (cytosol)
   Genes: NZ_CP035385_1_204915_207173 or NZ_CP035385_1_287773_291315

12. Selenocystathionine L-homocysteine-lyase (deaminating) (rxn03379_c0), EC 4.4.1.13, 4.4.1.6, 4.4.1.8
   H2O + Selenocystathionine -> Pyruvate + NH3 + Selenohomocysteine  (cytosol)
   Genes: NZ_CP035385_1_2000799_1999672 or NZ_CP035385_1_4011897_4013081

13. O-Acetylhomoserine succinate-lyase (adding cysteine) (rxn03382_c0), EC 2.5.1.48
   Selenocysteine + O-Acetylhomoserine <-> H+ + Acetate + Selenocystathionine  (cytosol)
   Genes: NZ_CP035385_1_2000811_1999654 or NZ_CP035385_1_4710778_4709621

14. O-Acetyl-L-homoserine succinate-lyase (adding cysteine) (rxn02302_c0), EC 2.5.1.48
   O-Acetyl-L-homoserine + L-Cysteine <-> H+ + Acetate + Cystathionine  (cytosol)
   Genes: NZ_CP035385_1_2000811_1999654 or NZ_CP035385_1_4710778_4709621

15. Cystathionine L-homocysteine-lyase (deaminating) (rxn00950_c0), EC 4.4.1.13, 4.4.1.6, 4.4.1.8
   H2O + Cystathionine -> Pyruvate + NH3 + Homocysteine  (cytosol)
   Genes: NZ_CP035385_1_2000799_1999672 or NZ_CP035385_1_4011897_4013081

16. O-phosphorylhomoserine:selenocysteine Se-(3-amino-3-carboxypropyl)transferase (rxn06820_c0), EC 2.5.1.48
   Selenocysteine + O-Phosphorylhomoserine <-> Phosphate + H+ + Selenocystathionine  (cytosol)
   Genes: NZ_CP035385_1_2000811_1999654 or NZ_CP035385_1_4710778_4709621

17. O-succinylhomoserine lyase (methanethiol) (rxn09948_c0), EC 2.5.1.48
   MTTL + O-Succinyl-L-homoserine -> H+ + L-Methionine + Succinate  (cytosol)
   Genes: NZ_CP035385_1_2000811_1999654 or NZ_CP035385_1_4710778_4709621

18. S-Alkyl-L-cysteine alkylthiol-lyase (deaminating) (rxn06282_c0), EC 4.4.1.13, 4.4.1.6, 4.4.1.8
   H2O + H+ + S-Alkyl-L-cysteine -> Pyruvate + NH3 + Alkyl thiol  (cytosol)
   Genes: NZ_CP035385_1_2000799_1999672 or NZ_CP035385_1_4011897_4013081

19. RS-CH2-CH(NH3+)COO- thiol-lyase (deaminating) (rxn06404_c0), EC 4.4.1.13, 4.4.1.6, 4.4.1.8
   H2O + H+ + S-Aryl-L-cysteine -> Pyruvate + NH3 + RSH  (cytosol)
   Genes: NZ_CP035385_1_2000799_1999672 or NZ_CP035385_1_4011897_4013081

20. O-phosphorylhomoserine:selenocysteine Se-(3-amino-3-carboxypropyl)transferase (rxn15500_c0), EC 2.5.1.48
   O-Phospho-L-homoserine + Selenocysteine -> Phosphate + Selenocystathionine  (cytosol)
   Genes: NZ_CP035385_1_2000811_1999654 or NZ_CP035385_1_4710778_4709621